filtered-Reactions.tbl (DriesClose/Validation-PaRMMoSaHN): L-lysine biosynthesis I
Organism: an organism or community that the file does not name
7 reactions and 9 genes.

- ATP + L-Aspartate <=> ADP + 4-Phospho-L-aspartate in the cytosol. ATP:L-aspartate 4-phosphotransferase (EC 2.7.2.4), encoded by OCPOBL_13470.
- Phosphate + NADP + L-Aspartate4-semialdehyde <=> H+ + NADPH + 4-Phospho-L-aspartate in the cytosol. L-Aspartate-4-semialdehyde:NADP+ oxidoreductase (phosphorylating) (EC 1.2.1.11), encoded by OCPOBL_04225.
- Pyruvate + L-Aspartate4-semialdehyde => H+ + H2O + (2S,4S)-4-Hydroxy-2,3,4,5-tetrahydrodipicolinate in the cytosol. L-Aspartate-4-semialdehyde hydro-lyase (adding pyruvate and cyclizing) (EC 4.3.3.7, 4.2.1.52), encoded by OCPOBL_08355 or OCPOBL_15620.
- H+ + NADH + (2S,4S)-4-Hydroxy-2,3,4,5-tetrahydrodipicolinate => H2O + NAD + tetrahydrodipicolinate in the cytosol. 2,3,4,5-Tetrahydrodipicolinate:NAD+ oxidoreductase (EC 1.17.1.8, 1.3.1.26), encoded by OCPOBL_15615.
- H+ + NADPH + (2S,4S)-4-Hydroxy-2,3,4,5-tetrahydrodipicolinate => H2O + NADP + tetrahydrodipicolinate in the cytosol. 2,3,4,5-Tetrahydrodipicolinate:NADP+ oxidoreductase (EC 1.17.1.8, 1.3.1.26), encoded by OCPOBL_15615.
- LL-2,6-Diaminopimelate <=> meso-2,6-Diaminopimelate in the cytosol. LL-2,6-Diaminoheptanedioate 2-epimerase (EC 5.1.1.7), encoded by OCPOBL_02040 or OCPOBL_04465 or OCPOBL_14605.
- 2-Oxoglutarate + N-Succinyl-L-2,6-diaminopimelate <=> L-Glutamate + N-Succinyl-L-2-amino-6-oxopimelate in the cytosol. N-Succinyl-L-2,6-diaminoheptanedioate:2-oxoglutarate amino-transferase (EC 2.6.1.17), encoded by OCPOBL_27425.

Genes: OCPOBL_13470, OCPOBL_04225, OCPOBL_08355, OCPOBL_15620, OCPOBL_02040, OCPOBL_04465, OCPOBL_14605, OCPOBL_15615, OCPOBL_27425